One subsystem of . (ModelSEED/MicrobiomeNotebooks), a genome-scale metabolic model of Parabacteroides sp. D13: 6 reactions and 8 genes.
The model file names no subsystems; reactions are grouped by the subsystem or pathway that their identifiers have in BiGG, VMH, KEGG or MetaCyc, so a group may be only a fragment of its pathway.

reaction | equation | compartment | EC | gene rule | PMID
Propanoyl-CoA:carbon-dioxide ligase (ADP-forming) | ATP + Propionyl-CoA + H2CO3 → ADP + Phosphate + H+ + D-methylmalonyl-CoA | cytosol | 6.4.1.3 | (LOJHAC_00365 or LOJHAC_04620 or LOJHAC_20605) and LOJHAC_00370 | -
Methylmalonyl-CoA epimerase | L-methylmalonyl-CoA ⇌ D-methylmalonyl-CoA | cytosol | 5.1.99.1 | LOJHAC_00870 | -
L-Isoleucine:2-oxoglutarate aminotransferase | 2-Oxoglutarate + L-Isoleucine ⇌ L-Glutamate + 3MOP | cytosol | 2.6.1.42 | LOJHAC_06160 | -
L-Valine:2-oxoglutarate aminotransferase | 2-Oxoglutarate + L-Valine ⇌ L-Glutamate + 3-Methyl-2-oxobutanoate | cytosol | 2.6.1.42, 2.6.1.6 | LOJHAC_06160 | -
L-Leucine:2-oxoglutarate aminotransferase | 2-Oxoglutarate + L-Leucine ⇌ L-Glutamate + 4MOP | cytosol | 2.6.1.42, 2.6.1.6, 2.6.1.67 | LOJHAC_06160 | -
(R)-Methylmalonyl-CoA CoA-carbonylmutase | Succinyl-CoA → L-methylmalonyl-CoA | cytosol | 5.4.99.2 | LOJHAC_14365 and LOJHAC_14365 and LOJHAC_14370 | -

Genes: LOJHAC_00365, LOJHAC_04620, LOJHAC_20605, LOJHAC_00370, LOJHAC_06160, LOJHAC_00870, LOJHAC_14365, LOJHAC_14370

Subsystem: Valine, leucine and isoleucine degradation